ecModel (SysBioChalmers/EnzymeConstrained_humanModels): Carnitine shuttle (cytosolic) (part 1 of 2)
Organism: Homo sapiens
440 reactions and 3 genes.

1. (arm)
   butyryl-CoA + L-carnitine → pmet_HMR_0159  (cytosol)
   Genes: CPT1A or CPT1C or CPT1B

2. (No1)
   pmet_HMR_0159 [cytosol] + 0.0057438 prot_P50416 [extracellular] → CoA [cytosol] + O-butanoylcarnitine [cytosol]
   Genes: CPT1A

3. (reversible) (arm)
   CoA + O-butanoylcarnitine → pmet_HMR_0159_REV  (cytosol)
   Genes: CPT1A or CPT1C or CPT1B

4. (reversible) (No1)
   0.0057438 prot_P50416 [extracellular] + pmet_HMR_0159_REV [cytosol] → butyryl-CoA [cytosol] + L-carnitine [cytosol]
   Genes: CPT1A

5. (arm)
   (9E)-tetradecenoyl-CoA + L-carnitine → pmet_HMR_2611  (cytosol)
   Genes: CPT1A or CPT1C or CPT1B

6. (No1)
   0.0057438 prot_P50416 [extracellular] + pmet_HMR_2611 [cytosol] → CoA [cytosol] + tetradecenoylcarnitine(5) [cytosol]
   Genes: CPT1A

7. (reversible) (arm)
   CoA + tetradecenoylcarnitine(5) → pmet_HMR_2611_REV  (cytosol)
   Genes: CPT1A or CPT1C or CPT1B

8. (reversible) (No1)
   0.0057438 prot_P50416 [extracellular] + pmet_HMR_2611_REV [cytosol] → (9E)-tetradecenoyl-CoA [cytosol] + L-carnitine [cytosol]
   Genes: CPT1A

9. (arm)
   (7Z)-tetradecenoyl-CoA + L-carnitine → pmet_HMR_2614  (cytosol)
   Genes: CPT1A or CPT1C or CPT1B

10. (No1)
   0.0057438 prot_P50416 [extracellular] + pmet_HMR_2614 [cytosol] → CoA [cytosol] + tetradecenoylcarnitine(7) [cytosol]
   Genes: CPT1A

11. (reversible) (arm)
   CoA + tetradecenoylcarnitine(7) → pmet_HMR_2614_REV  (cytosol)
   Genes: CPT1A or CPT1C or CPT1B

12. (reversible) (No1)
   0.0057438 prot_P50416 [extracellular] + pmet_HMR_2614_REV [cytosol] → (7Z)-tetradecenoyl-CoA [cytosol] + L-carnitine [cytosol]
   Genes: CPT1A

13. (arm)
   5-tetradecenoyl-CoA + L-carnitine → pmet_HMR_2620  (cytosol)
   Genes: CPT1A or CPT1C or CPT1B

14. (No1)
   0.0057438 prot_P50416 [extracellular] + pmet_HMR_2620 [cytosol] → CoA [cytosol] + tetradecenoylcarnitine(9) [cytosol]
   Genes: CPT1A

15. (reversible) (arm)
   CoA + tetradecenoylcarnitine(9) → pmet_HMR_2620_REV  (cytosol)
   Genes: CPT1A or CPT1C or CPT1B

16. (reversible) (No1)
   0.0057438 prot_P50416 [extracellular] + pmet_HMR_2620_REV [cytosol] → 5-tetradecenoyl-CoA [cytosol] + L-carnitine [cytosol]
   Genes: CPT1A

17. (arm)
   7-hexadecenoyl-CoA + L-carnitine → pmet_HMR_2633  (cytosol)
   Genes: CPT1A or CPT1C or CPT1B

18. (No1)
   0.0057438 prot_P50416 [extracellular] + pmet_HMR_2633 [cytosol] → CoA [cytosol] + hexadecenoylcarnitine(9) [cytosol]
   Genes: CPT1A

19. (reversible) (arm)
   CoA + hexadecenoylcarnitine(9) → pmet_HMR_2633_REV  (cytosol)
   Genes: CPT1A or CPT1C or CPT1B

20. (reversible) (No1)
   0.0057438 prot_P50416 [extracellular] + pmet_HMR_2633_REV [cytosol] → 7-hexadecenoyl-CoA [cytosol] + L-carnitine [cytosol]
   Genes: CPT1A

21. (arm)
   (10Z)-heptadecenoyl-CoA + L-carnitine → pmet_HMR_2648  (cytosol)
   Genes: CPT1A or CPT1C or CPT1B

22. (No1)
   0.0057438 prot_P50416 [extracellular] + pmet_HMR_2648 [cytosol] → CoA [cytosol] + heptadecenoylcarnitine(7) [cytosol]
   Genes: CPT1A

23. (reversible) (arm)
   CoA + heptadecenoylcarnitine(7) → pmet_HMR_2648_REV  (cytosol)
   Genes: CPT1A or CPT1C or CPT1B

24. (reversible) (No1)
   0.0057438 prot_P50416 [extracellular] + pmet_HMR_2648_REV [cytosol] → (10Z)-heptadecenoyl-CoA [cytosol] + L-carnitine [cytosol]
   Genes: CPT1A

25. (arm)
   9-heptadecenoyl-CoA + L-carnitine → pmet_HMR_2651  (cytosol)
   Genes: CPT1A or CPT1C or CPT1B

26. (No1)
   0.0057438 prot_P50416 [extracellular] + pmet_HMR_2651 [cytosol] → CoA [cytosol] + heptadecenoylcarnitine(8) [cytosol]
   Genes: CPT1A

27. (reversible) (arm)
   CoA + heptadecenoylcarnitine(8) → pmet_HMR_2651_REV  (cytosol)
   Genes: CPT1A or CPT1C or CPT1B

28. (reversible) (No1)
   0.0057438 prot_P50416 [extracellular] + pmet_HMR_2651_REV [cytosol] → 9-heptadecenoyl-CoA [cytosol] + L-carnitine [cytosol]
   Genes: CPT1A

29. (arm)
   (13Z)-octadecenoyl-CoA + L-carnitine → pmet_HMR_2657  (cytosol)
   Genes: CPT1A or CPT1C or CPT1B

30. (No1)
   0.0057438 prot_P50416 [extracellular] + pmet_HMR_2657 [cytosol] → CoA [cytosol] + octadecenoylcarnitine(5) [cytosol]
   Genes: CPT1A

31. (reversible) (arm)
   CoA + octadecenoylcarnitine(5) → pmet_HMR_2657_REV  (cytosol)
   Genes: CPT1A or CPT1C or CPT1B

32. (reversible) (No1)
   0.0057438 prot_P50416 [extracellular] + pmet_HMR_2657_REV [cytosol] → (13Z)-octadecenoyl-CoA [cytosol] + L-carnitine [cytosol]
   Genes: CPT1A

33. (arm)
   (9E)-octadecenoyl-CoA + L-carnitine → pmet_HMR_2666  (cytosol)
   Genes: CPT1A or CPT1C or CPT1B

34. (No1)
   0.0057438 prot_P50416 [extracellular] + pmet_HMR_2666 [cytosol] → (9E)-octadecenoylcarnitine [cytosol] + CoA [cytosol]
   Genes: CPT1A

35. (reversible) (arm)
   (9E)-octadecenoylcarnitine + CoA → pmet_HMR_2666_REV  (cytosol)
   Genes: CPT1A or CPT1C or CPT1B

36. (reversible) (No1)
   0.0057438 prot_P50416 [extracellular] + pmet_HMR_2666_REV [cytosol] → (9E)-octadecenoyl-CoA [cytosol] + L-carnitine [cytosol]
   Genes: CPT1A

37. (arm)
   (7Z)-octadecenoyl-CoA + L-carnitine → pmet_HMR_2669  (cytosol)
   Genes: CPT1A or CPT1C or CPT1B

38. (No1)
   0.0057438 prot_P50416 [extracellular] + pmet_HMR_2669 [cytosol] → CoA [cytosol] + octadecenoylcarnitine(11) [cytosol]
   Genes: CPT1A

39. (reversible) (arm)
   CoA + octadecenoylcarnitine(11) → pmet_HMR_2669_REV  (cytosol)
   Genes: CPT1A or CPT1C or CPT1B

40. (reversible) (No1)
   0.0057438 prot_P50416 [extracellular] + pmet_HMR_2669_REV [cytosol] → (7Z)-octadecenoyl-CoA [cytosol] + L-carnitine [cytosol]
   Genes: CPT1A

41. (arm)
   (6Z,9Z)-octadecadienoyl-CoA + L-carnitine → pmet_HMR_2672  (cytosol)
   Genes: CPT1A or CPT1C or CPT1B

42. (No1)
   0.0057438 prot_P50416 [extracellular] + pmet_HMR_2672 [cytosol] → (6Z,9Z)-octadecadienoylcarnitine [cytosol] + CoA [cytosol]
   Genes: CPT1A

43. (reversible) (arm)
   (6Z,9Z)-octadecadienoylcarnitine + CoA → pmet_HMR_2672_REV  (cytosol)
   Genes: CPT1A or CPT1C or CPT1B

44. (reversible) (No1)
   0.0057438 prot_P50416 [extracellular] + pmet_HMR_2672_REV [cytosol] → (6Z,9Z)-octadecadienoyl-CoA [cytosol] + L-carnitine [cytosol]
   Genes: CPT1A

45. (arm)
   (13Z)-eicosenoyl-CoA + L-carnitine → pmet_HMR_2681  (cytosol)
   Genes: CPT1A or CPT1C or CPT1B

46. (No1)
   0.0057438 prot_P50416 [extracellular] + pmet_HMR_2681 [cytosol] → CoA [cytosol] + eicosenoylcarnitine(7) [cytosol]
   Genes: CPT1A

47. (reversible) (arm)
   CoA + eicosenoylcarnitine(7) → pmet_HMR_2681_REV  (cytosol)
   Genes: CPT1A or CPT1C or CPT1B

48. (reversible) (No1)
   0.0057438 prot_P50416 [extracellular] + pmet_HMR_2681_REV [cytosol] → (13Z)-eicosenoyl-CoA [cytosol] + L-carnitine [cytosol]
   Genes: CPT1A

49. (arm)
   (11Z)-eicosenoyl-CoA + L-carnitine → pmet_HMR_2684  (cytosol)
   Genes: CPT1A or CPT1C or CPT1B

50. (No1)
   0.0057438 prot_P50416 [extracellular] + pmet_HMR_2684 [cytosol] → CoA [cytosol] + eicosenoylcarnitine(9) [cytosol]
   Genes: CPT1A

51. (reversible) (arm)
   CoA + eicosenoylcarnitine(9) → pmet_HMR_2684_REV  (cytosol)
   Genes: CPT1A or CPT1C or CPT1B

52. (reversible) (No1)
   0.0057438 prot_P50416 [extracellular] + pmet_HMR_2684_REV [cytosol] → (11Z)-eicosenoyl-CoA [cytosol] + L-carnitine [cytosol]
   Genes: CPT1A

53. (arm)
   9-eicosenoyl-CoA + L-carnitine → pmet_HMR_2687  (cytosol)
   Genes: CPT1A or CPT1C or CPT1B

54. (No1)
   0.0057438 prot_P50416 [extracellular] + pmet_HMR_2687 [cytosol] → CoA [cytosol] + eicosenoylcarnitine(11) [cytosol]
   Genes: CPT1A

55. (reversible) (arm)
   CoA + eicosenoylcarnitine(11) → pmet_HMR_2687_REV  (cytosol)
   Genes: CPT1A or CPT1C or CPT1B

56. (reversible) (No1)
   0.0057438 prot_P50416 [extracellular] + pmet_HMR_2687_REV [cytosol] → 9-eicosenoyl-CoA [cytosol] + L-carnitine [cytosol]
   Genes: CPT1A

57. (arm)
   (8Z,11Z)-eicosadienoyl-CoA + L-carnitine → pmet_HMR_2690  (cytosol)
   Genes: CPT1A or CPT1C or CPT1B

58. (No1)
   0.0057438 prot_P50416 [extracellular] + pmet_HMR_2690 [cytosol] → (8Z,11Z)-eicosadienoylcarnitine [cytosol] + CoA [cytosol]
   Genes: CPT1A

59. (reversible) (arm)
   (8Z,11Z)-eicosadienoylcarnitine + CoA → pmet_HMR_2690_REV  (cytosol)
   Genes: CPT1A or CPT1C or CPT1B

60. (reversible) (No1)
   0.0057438 prot_P50416 [extracellular] + pmet_HMR_2690_REV [cytosol] → (8Z,11Z)-eicosadienoyl-CoA [cytosol] + L-carnitine [cytosol]
   Genes: CPT1A

61. (arm)
   (5Z,8Z,11Z)-eicosatrienoyl-CoA + L-carnitine → pmet_HMR_2693  (cytosol)
   Genes: CPT1A or CPT1C or CPT1B

62. (No1)
   0.0057438 prot_P50416 [extracellular] + pmet_HMR_2693 [cytosol] → (5Z,8Z,11Z)-eicosatrienoylcarnitine [cytosol] + CoA [cytosol]
   Genes: CPT1A

63. (reversible) (arm)
   (5Z,8Z,11Z)-eicosatrienoylcarnitine + CoA → pmet_HMR_2693_REV  (cytosol)
   Genes: CPT1A or CPT1C or CPT1B

64. (reversible) (No1)
   0.0057438 prot_P50416 [extracellular] + pmet_HMR_2693_REV [cytosol] → (5Z,8Z,11Z)-eicosatrienoyl-CoA [cytosol] + L-carnitine [cytosol]
   Genes: CPT1A

65. (arm)
   (13Z)-docosenoyl-CoA + L-carnitine → pmet_HMR_2705  (cytosol)
   Genes: CPT1A or CPT1C or CPT1B

66. (No1)
   0.0057438 prot_P50416 [extracellular] + pmet_HMR_2705 [cytosol] → CoA [cytosol] + docosenoylcarnitine [cytosol]
   Genes: CPT1A

67. (reversible) (arm)
   CoA + docosenoylcarnitine → pmet_HMR_2705_REV  (cytosol)
   Genes: CPT1A or CPT1C or CPT1B

68. (reversible) (No1)
   0.0057438 prot_P50416 [extracellular] + pmet_HMR_2705_REV [cytosol] → (13Z)-docosenoyl-CoA [cytosol] + L-carnitine [cytosol]
   Genes: CPT1A

69. (arm)
   (11Z)-docosenoyl-CoA + L-carnitine → pmet_HMR_2708  (cytosol)
   Genes: CPT1A or CPT1C or CPT1B

70. (No1)
   0.0057438 prot_P50416 [extracellular] + pmet_HMR_2708 [cytosol] → CoA [cytosol] + docosenoylcarnitine(11) [cytosol]
   Genes: CPT1A

71. (reversible) (arm)
   CoA + docosenoylcarnitine(11) → pmet_HMR_2708_REV  (cytosol)
   Genes: CPT1A or CPT1C or CPT1B

72. (reversible) (No1)
   0.0057438 prot_P50416 [extracellular] + pmet_HMR_2708_REV [cytosol] → (11Z)-docosenoyl-CoA [cytosol] + L-carnitine [cytosol]
   Genes: CPT1A

73. (arm)
   (6Z,9Z,12Z,15Z)-octadecatetraenoyl-CoA + L-carnitine → pmet_HMR_2714  (cytosol)
   Genes: CPT1A or CPT1C or CPT1B

74. (No1)
   0.0057438 prot_P50416 [extracellular] + pmet_HMR_2714 [cytosol] → (6Z,9Z,12Z,15Z)-octadecatetraenoylcarnitine [cytosol] + CoA [cytosol]
   Genes: CPT1A

75. (reversible) (arm)
   (6Z,9Z,12Z,15Z)-octadecatetraenoylcarnitine + CoA → pmet_HMR_2714_REV  (cytosol)
   Genes: CPT1A or CPT1C or CPT1B

76. (reversible) (No1)
   0.0057438 prot_P50416 [extracellular] + pmet_HMR_2714_REV [cytosol] → (6Z,9Z,12Z,15Z)-octadecatetraenoyl-CoA [cytosol] + L-carnitine [cytosol]
   Genes: CPT1A

77. (arm)
   (8Z,11Z,14Z,17Z)-eicosatetraenoyl-CoA + L-carnitine → pmet_HMR_2717  (cytosol)
   Genes: CPT1A or CPT1C or CPT1B

78. (No1)
   0.0057438 prot_P50416 [extracellular] + pmet_HMR_2717 [cytosol] → (8Z,11Z,14Z,17Z)-eicosatetraenoylcarnitine [cytosol] + CoA [cytosol]
   Genes: CPT1A

79. (reversible) (arm)
   (8Z,11Z,14Z,17Z)-eicosatetraenoylcarnitine + CoA → pmet_HMR_2717_REV  (cytosol)
   Genes: CPT1A or CPT1C or CPT1B

80. (reversible) (No1)
   0.0057438 prot_P50416 [extracellular] + pmet_HMR_2717_REV [cytosol] → (8Z,11Z,14Z,17Z)-eicosatetraenoyl-CoA [cytosol] + L-carnitine [cytosol]
   Genes: CPT1A

81. (arm)
   (5Z,8Z,11Z,14Z,17Z)-eicosapentaenoyl-CoA + L-carnitine → pmet_HMR_2720  (cytosol)
   Genes: CPT1A or CPT1C or CPT1B

82. (No1)
   0.0057438 prot_P50416 [extracellular] + pmet_HMR_2720 [cytosol] → (5Z,8Z,11Z,14Z,17Z)-eicosapentaenoylcarnitine [cytosol] + CoA [cytosol]
   Genes: CPT1A

83. (reversible) (arm)
   (5Z,8Z,11Z,14Z,17Z)-eicosapentaenoylcarnitine + CoA → pmet_HMR_2720_REV  (cytosol)
   Genes: CPT1A or CPT1C or CPT1B

84. (reversible) (No1)
   0.0057438 prot_P50416 [extracellular] + pmet_HMR_2720_REV [cytosol] → (5Z,8Z,11Z,14Z,17Z)-eicosapentaenoyl-CoA [cytosol] + L-carnitine [cytosol]
   Genes: CPT1A

85. (arm)
   (7Z,10Z,13Z,16Z,19Z)-docosapentaenoyl-CoA + L-carnitine → pmet_HMR_2726  (cytosol)
   Genes: CPT1A or CPT1C or CPT1B

86. (No1)
   0.0057438 prot_P50416 [extracellular] + pmet_HMR_2726 [cytosol] → (7Z,10Z,13Z,16Z,19Z)-docosapentaenoylcarnitine [cytosol] + CoA [cytosol]
   Genes: CPT1A

87. (reversible) (arm)
   (7Z,10Z,13Z,16Z,19Z)-docosapentaenoylcarnitine + CoA → pmet_HMR_2726_REV  (cytosol)
   Genes: CPT1A or CPT1C or CPT1B

88. (reversible) (No1)
   0.0057438 prot_P50416 [extracellular] + pmet_HMR_2726_REV [cytosol] → (7Z,10Z,13Z,16Z,19Z)-docosapentaenoyl-CoA [cytosol] + L-carnitine [cytosol]
   Genes: CPT1A

89. (arm)
   (4Z,7Z,10Z,13Z,16Z,19Z)-docosahexaenoyl-CoA + L-carnitine → pmet_HMR_2730  (cytosol)
   Genes: CPT1A or CPT1C or CPT1B

90. (No1)
   0.0057438 prot_P50416 [extracellular] + pmet_HMR_2730 [cytosol] → CoA [cytosol] + docosahexaenoylcarnitine [cytosol]
   Genes: CPT1A

91. (reversible) (arm)
   CoA + docosahexaenoylcarnitine → pmet_HMR_2730_REV  (cytosol)
   Genes: CPT1A or CPT1C or CPT1B

92. (reversible) (No1)
   0.0057438 prot_P50416 [extracellular] + pmet_HMR_2730_REV [cytosol] → (4Z,7Z,10Z,13Z,16Z,19Z)-docosahexaenoyl-CoA [cytosol] + L-carnitine [cytosol]
   Genes: CPT1A

93. (arm)
   (11Z,14Z,17Z)-eicosatrienoyl-CoA + L-carnitine → pmet_HMR_2733  (cytosol)
   Genes: CPT1A or CPT1C or CPT1B

94. (No1)
   0.0057438 prot_P50416 [extracellular] + pmet_HMR_2733 [cytosol] → (11Z,14Z,17Z)-eicosatrienoylcarnitine [cytosol] + CoA [cytosol]
   Genes: CPT1A

95. (reversible) (arm)
   (11Z,14Z,17Z)-eicosatrienoylcarnitine + CoA → pmet_HMR_2733_REV  (cytosol)
   Genes: CPT1A or CPT1C or CPT1B

96. (reversible) (No1)
   0.0057438 prot_P50416 [extracellular] + pmet_HMR_2733_REV [cytosol] → (11Z,14Z,17Z)-eicosatrienoyl-CoA [cytosol] + L-carnitine [cytosol]
   Genes: CPT1A

97. (arm)
   13,16,19-docosatrienoyl-CoA + L-carnitine → pmet_HMR_2736  (cytosol)
   Genes: CPT1A or CPT1C or CPT1B

98. (No1)
   0.0057438 prot_P50416 [extracellular] + pmet_HMR_2736 [cytosol] → 13,16,19-docosatrienoylcarnitine [cytosol] + CoA [cytosol]
   Genes: CPT1A

99. (reversible) (arm)
   13,16,19-docosatrienoylcarnitine + CoA → pmet_HMR_2736_REV  (cytosol)
   Genes: CPT1A or CPT1C or CPT1B

100. (reversible) (No1)
   0.0057438 prot_P50416 [extracellular] + pmet_HMR_2736_REV [cytosol] → 13,16,19-docosatrienoyl-CoA [cytosol] + L-carnitine [cytosol]
   Genes: CPT1A

101. (arm)
   10,13,16,19-docosatetraenoyl-CoA + L-carnitine → pmet_HMR_2739  (cytosol)
   Genes: CPT1A or CPT1C or CPT1B

102. (No1)
   0.0057438 prot_P50416 [extracellular] + pmet_HMR_2739 [cytosol] → 10,13,16,19-docosatetraenoylcarnitine [cytosol] + CoA [cytosol]
   Genes: CPT1A

103. (reversible) (arm)
   10,13,16,19-docosatetraenoylcarnitine + CoA → pmet_HMR_2739_REV  (cytosol)
   Genes: CPT1A or CPT1C or CPT1B

104. (reversible) (No1)
   0.0057438 prot_P50416 [extracellular] + pmet_HMR_2739_REV [cytosol] → 10,13,16,19-docosatetraenoyl-CoA [cytosol] + L-carnitine [cytosol]
   Genes: CPT1A

105. (arm)
   (7Z,10Z,13Z,16Z)-docosatetraenoyl-CoA + L-carnitine → pmet_HMR_2759  (cytosol)
   Genes: CPT1A or CPT1C or CPT1B

106. (No1)
   0.0057438 prot_P50416 [extracellular] + pmet_HMR_2759 [cytosol] → CoA [cytosol] + ocosatetraenoylcarnitine [cytosol]
   Genes: CPT1A

107. (reversible) (arm)
   CoA + ocosatetraenoylcarnitine → pmet_HMR_2759_REV  (cytosol)
   Genes: CPT1A or CPT1C or CPT1B

108. (reversible) (No1)
   0.0057438 prot_P50416 [extracellular] + pmet_HMR_2759_REV [cytosol] → (7Z,10Z,13Z,16Z)-docosatetraenoyl-CoA [cytosol] + L-carnitine [cytosol]
   Genes: CPT1A

109. (arm)
   (4Z,7Z,10Z,13Z,16Z)-docosapentaenoyl-CoA + L-carnitine → pmet_HMR_2762  (cytosol)
   Genes: CPT1A or CPT1C or CPT1B

110. (No1)
   0.0057438 prot_P50416 [extracellular] + pmet_HMR_2762 [cytosol] → (4Z,7Z,10Z,13Z,16Z)-docosapentaenoylcarnitine [cytosol] + CoA [cytosol]
   Genes: CPT1A

111. (reversible) (arm)
   (4Z,7Z,10Z,13Z,16Z)-docosapentaenoylcarnitine + CoA → pmet_HMR_2762_REV  (cytosol)
   Genes: CPT1A or CPT1C or CPT1B

112. (reversible) (No1)
   0.0057438 prot_P50416 [extracellular] + pmet_HMR_2762_REV [cytosol] → (4Z,7Z,10Z,13Z,16Z)-docosapentaenoyl-CoA [cytosol] + L-carnitine [cytosol]
   Genes: CPT1A

113. (arm)
   (11Z,14Z)-eicosadienoyl-CoA + L-carnitine → pmet_HMR_2768  (cytosol)
   Genes: CPT1A or CPT1C or CPT1B

114. (No1)
   0.0057438 prot_P50416 [extracellular] + pmet_HMR_2768 [cytosol] → CoA [cytosol] + eicosadienoylcarnitine [cytosol]
   Genes: CPT1A

115. (reversible) (arm)
   CoA + eicosadienoylcarnitine → pmet_HMR_2768_REV  (cytosol)
   Genes: CPT1A or CPT1C or CPT1B

116. (reversible) (No1)
   0.0057438 prot_P50416 [extracellular] + pmet_HMR_2768_REV [cytosol] → (11Z,14Z)-eicosadienoyl-CoA [cytosol] + L-carnitine [cytosol]
   Genes: CPT1A

117. (arm)
   (13Z,16Z)-docosadienoyl-CoA + L-carnitine → pmet_HMR_2771  (cytosol)
   Genes: CPT1A or CPT1C or CPT1B

118. (No1)
   0.0057438 prot_P50416 [extracellular] + pmet_HMR_2771 [cytosol] → (13Z,16Z)-docosadienoylcarnitine [cytosol] + CoA [cytosol] + H+ [cytosol]
   Genes: CPT1A

119. (reversible) (arm)
   (13Z,16Z)-docosadienoylcarnitine + CoA + H+ → pmet_HMR_2771_REV  (cytosol)
   Genes: CPT1A or CPT1C or CPT1B

120. (reversible) (No1)
   0.0057438 prot_P50416 [extracellular] + pmet_HMR_2771_REV [cytosol] → (13Z,16Z)-docosadienoyl-CoA [cytosol] + L-carnitine [cytosol]
   Genes: CPT1A

121. (arm)
   10,13,16-docosatrienoyl-CoA + L-carnitine → pmet_HMR_2774  (cytosol)
   Genes: CPT1A or CPT1C or CPT1B

122. (No1)
   0.0057438 prot_P50416 [extracellular] + pmet_HMR_2774 [cytosol] → 10,13,16-docosatrienoylcarnitine [cytosol] + CoA [cytosol]
   Genes: CPT1A

123. (reversible) (arm)
   10,13,16-docosatrienoylcarnitine + CoA → pmet_HMR_2774_REV  (cytosol)
   Genes: CPT1A or CPT1C or CPT1B

124. (reversible) (No1)
   0.0057438 prot_P50416 [extracellular] + pmet_HMR_2774_REV [cytosol] → 10,13,16-docosatrienoyl-CoA [cytosol] + L-carnitine [cytosol]
   Genes: CPT1A

125. (arm)
   12,15,18,21-tetracosatetraenoyl-CoA + L-carnitine → pmet_HMR_2877  (cytosol)
   Genes: CPT1A or CPT1C or CPT1B

126. (No1)
   0.0057438 prot_P50416 [extracellular] + pmet_HMR_2877 [cytosol] → 12,15,18,21-tetracosatetraenoylcarnitine [cytosol] + CoA [cytosol]
   Genes: CPT1A

127. (reversible) (arm)
   12,15,18,21-tetracosatetraenoylcarnitine + CoA → pmet_HMR_2877_REV  (cytosol)
   Genes: CPT1A or CPT1C or CPT1B

128. (reversible) (No1)
   0.0057438 prot_P50416 [extracellular] + pmet_HMR_2877_REV [cytosol] → 12,15,18,21-tetracosatetraenoyl-CoA [cytosol] + L-carnitine [cytosol]
   Genes: CPT1A

129. (reversible) (arm)
   acetyl-CoA + L-carnitine → pmet_HMR_2591_REV  (cytosol)
   Genes: CPT1A or CPT1C or CPT1B

130. (reversible) (No1)
   0.0057438 prot_P50416 [extracellular] + pmet_HMR_2591_REV [cytosol] → CoA [cytosol] + O-acetylcarnitine [cytosol]
   Genes: CPT1A

131. (arm)
   CoA + O-acetylcarnitine → pmet_HMR_2591  (cytosol)
   Genes: CPT1A or CPT1C or CPT1B

132. (No1)
   0.0057438 prot_P50416 [extracellular] + pmet_HMR_2591 [cytosol] → acetyl-CoA [cytosol] + L-carnitine [cytosol]
   Genes: CPT1A

133. (reversible) (arm)
   L-carnitine + propanoyl-CoA → pmet_HMR_2594_REV  (cytosol)
   Genes: CPT1A or CPT1C or CPT1B

134. (reversible) (No1)
   0.0057438 prot_P50416 [extracellular] + pmet_HMR_2594_REV [cytosol] → CoA [cytosol] + O-propanoylcarnitine [cytosol]
   Genes: CPT1A

135. (arm)
   CoA + O-propanoylcarnitine → pmet_HMR_2594  (cytosol)
   Genes: CPT1A or CPT1C or CPT1B

136. (No1)
   0.0057438 prot_P50416 [extracellular] + pmet_HMR_2594 [cytosol] → L-carnitine [cytosol] + propanoyl-CoA [cytosol]
   Genes: CPT1A

137. (reversible) (arm)
   L-carnitine + malonyl-CoA → pmet_HMR_2599_REV  (cytosol)
   Genes: CPT1A or CPT1C or CPT1B

138. (reversible) (No1)
   0.0057438 prot_P50416 [extracellular] + pmet_HMR_2599_REV [cytosol] → CoA [cytosol] + malonyl-carnitin [cytosol]
   Genes: CPT1A

139. (arm)
   CoA + malonyl-carnitin → pmet_HMR_2599  (cytosol)
   Genes: CPT1A or CPT1C or CPT1B

140. (No1)
   0.0057438 prot_P50416 [extracellular] + pmet_HMR_2599 [cytosol] → L-carnitine [cytosol] + malonyl-CoA [cytosol]
   Genes: CPT1A

141. (reversible) (arm)
   lauroyl-CoA + L-carnitine → pmet_HMR_2602_REV  (cytosol)
   Genes: CPT1A or CPT1C or CPT1B

142. (reversible) (No1)
   0.0057438 prot_P50416 [extracellular] + pmet_HMR_2602_REV [cytosol] → CoA [cytosol] + dodecanoylcarnitine [cytosol]
   Genes: CPT1A

143. (arm)
   CoA + dodecanoylcarnitine → pmet_HMR_2602  (cytosol)
   Genes: CPT1A or CPT1C or CPT1B

144. (No1)
   0.0057438 prot_P50416 [extracellular] + pmet_HMR_2602 [cytosol] → lauroyl-CoA [cytosol] + L-carnitine [cytosol]
   Genes: CPT1A

145. (reversible) (arm)
   L-carnitine + tridecanoyl-CoA → pmet_HMR_2605_REV  (cytosol)
   Genes: CPT1A or CPT1C or CPT1B

146. (reversible) (No1)
   0.0057438 prot_P50416 [extracellular] + pmet_HMR_2605_REV [cytosol] → CoA [cytosol] + tridecanoylcarnitine [cytosol]
   Genes: CPT1A

147. (arm)
   CoA + tridecanoylcarnitine → pmet_HMR_2605  (cytosol)
   Genes: CPT1A or CPT1C or CPT1B

148. (No1)
   0.0057438 prot_P50416 [extracellular] + pmet_HMR_2605 [cytosol] → L-carnitine [cytosol] + tridecanoyl-CoA [cytosol]
   Genes: CPT1A

149. (reversible) (arm)
   L-carnitine + myristoyl-CoA → pmet_HMR_2608_REV  (cytosol)
   Genes: CPT1A or CPT1C or CPT1B

150. (reversible) (No1)
   0.0057438 prot_P50416 [extracellular] + pmet_HMR_2608_REV [cytosol] → CoA [cytosol] + tetradecanoylcarnitine [cytosol]
   Genes: CPT1A

151. (arm)
   CoA + tetradecanoylcarnitine → pmet_HMR_2608  (cytosol)
   Genes: CPT1A or CPT1C or CPT1B

152. (No1)
   0.0057438 prot_P50416 [extracellular] + pmet_HMR_2608 [cytosol] → L-carnitine [cytosol] + myristoyl-CoA [cytosol]
   Genes: CPT1A

153. (reversible) (arm)
   L-carnitine + pentadecanoyl-CoA → pmet_HMR_2623_REV  (cytosol)
   Genes: CPT1A or CPT1C or CPT1B

154. (reversible) (No1)
   0.0057438 prot_P50416 [extracellular] + pmet_HMR_2623_REV [cytosol] → CoA [cytosol] + pentadecanoylcarnitine [cytosol]
   Genes: CPT1A

155. (arm)
   CoA + pentadecanoylcarnitine → pmet_HMR_2623  (cytosol)
   Genes: CPT1A or CPT1C or CPT1B

156. (No1)
   0.0057438 prot_P50416 [extracellular] + pmet_HMR_2623 [cytosol] → L-carnitine [cytosol] + pentadecanoyl-CoA [cytosol]
   Genes: CPT1A

157. (reversible) (arm)
   L-carnitine + palmitoyl-CoA → pmet_HMR_2626_REV  (cytosol)
   Genes: CPT1A or CPT1C or CPT1B

158. (reversible) (No1)
   0.0057438 prot_P50416 [extracellular] + pmet_HMR_2626_REV [cytosol] → CoA [cytosol] + L-palmitoylcarnitine [cytosol]
   Genes: CPT1A

159. (arm)
   CoA + L-palmitoylcarnitine → pmet_HMR_2626  (cytosol)
   Genes: CPT1A or CPT1C or CPT1B

160. (No1)
   0.0057438 prot_P50416 [extracellular] + pmet_HMR_2626 [cytosol] → L-carnitine [cytosol] + palmitoyl-CoA [cytosol]
   Genes: CPT1A

161. (reversible) (arm)
   L-carnitine + palmitoleoyl-CoA → pmet_HMR_2636_REV  (cytosol)
   Genes: CPT1A or CPT1C or CPT1B

162. (reversible) (No1)
   0.0057438 prot_P50416 [extracellular] + pmet_HMR_2636_REV [cytosol] → CoA [cytosol] + palmitoleoyl-carnitine [cytosol]
   Genes: CPT1A

163. (arm)
   CoA + palmitoleoyl-carnitine → pmet_HMR_2636  (cytosol)
   Genes: CPT1A or CPT1C or CPT1B

164. (No1)
   0.0057438 prot_P50416 [extracellular] + pmet_HMR_2636 [cytosol] → L-carnitine [cytosol] + palmitoleoyl-CoA [cytosol]
   Genes: CPT1A

165. (reversible) (arm)
   heptadecanoyl-CoA + L-carnitine → pmet_HMR_2642_REV  (cytosol)
   Genes: CPT1A or CPT1C or CPT1B

166. (reversible) (No1)
   0.0057438 prot_P50416 [extracellular] + pmet_HMR_2642_REV [cytosol] → CoA [cytosol] + heptadecanoylcarnitine [cytosol]
   Genes: CPT1A

167. (arm)
   CoA + heptadecanoylcarnitine → pmet_HMR_2642  (cytosol)
   Genes: CPT1A or CPT1C or CPT1B

168. (No1)
   0.0057438 prot_P50416 [extracellular] + pmet_HMR_2642 [cytosol] → heptadecanoyl-CoA [cytosol] + L-carnitine [cytosol]
   Genes: CPT1A

169. (reversible) (arm)
   L-carnitine + stearoyl-CoA → pmet_HMR_2654_REV  (cytosol)
   Genes: CPT1A or CPT1C or CPT1B

170. (reversible) (No1)
   0.0057438 prot_P50416 [extracellular] + pmet_HMR_2654_REV [cytosol] → CoA [cytosol] + stearoylcarnitine [cytosol]
   Genes: CPT1A

171. (arm)
   CoA + stearoylcarnitine → pmet_HMR_2654  (cytosol)
   Genes: CPT1A or CPT1C or CPT1B

172. (No1)
   0.0057438 prot_P50416 [extracellular] + pmet_HMR_2654 [cytosol] → L-carnitine [cytosol] + stearoyl-CoA [cytosol]
   Genes: CPT1A

173. (reversible) (arm)
   cis-vaccenoyl-CoA + L-carnitine → pmet_HMR_2660_REV  (cytosol)
   Genes: CPT1A or CPT1C or CPT1B

174. (reversible) (No1)
   0.0057438 prot_P50416 [extracellular] + pmet_HMR_2660_REV [cytosol] → CoA [cytosol] + octadecenoylcarnitine(7) [cytosol]
   Genes: CPT1A

175. (arm)
   CoA + octadecenoylcarnitine(7) → pmet_HMR_2660  (cytosol)
   Genes: CPT1A or CPT1C or CPT1B

176. (No1)
   0.0057438 prot_P50416 [extracellular] + pmet_HMR_2660 [cytosol] → cis-vaccenoyl-CoA [cytosol] + L-carnitine [cytosol]
   Genes: CPT1A

177. (reversible) (arm)
   L-carnitine + oleoyl-CoA → pmet_HMR_2663_REV  (cytosol)
   Genes: CPT1A or CPT1C or CPT1B

178. (reversible) (No1)
   0.0057438 prot_P50416 [extracellular] + pmet_HMR_2663_REV [cytosol] → CoA [cytosol] + L-oleoylcarnitine [cytosol]
   Genes: CPT1A

179. (arm)
   CoA + L-oleoylcarnitine → pmet_HMR_2663  (cytosol)
   Genes: CPT1A or CPT1C or CPT1B

180. (No1)
   0.0057438 prot_P50416 [extracellular] + pmet_HMR_2663 [cytosol] → L-carnitine [cytosol] + oleoyl-CoA [cytosol]
   Genes: CPT1A

181. (reversible) (arm)
   L-carnitine + nonadecanoyl-CoA → pmet_HMR_2675_REV  (cytosol)
   Genes: CPT1A or CPT1C or CPT1B

182. (reversible) (No1)
   0.0057438 prot_P50416 [extracellular] + pmet_HMR_2675_REV [cytosol] → CoA [cytosol] + nonadecanoylcarnitine [cytosol]
   Genes: CPT1A

183. (arm)
   CoA + nonadecanoylcarnitine → pmet_HMR_2675  (cytosol)
   Genes: CPT1A or CPT1C or CPT1B

184. (No1)
   0.0057438 prot_P50416 [extracellular] + pmet_HMR_2675 [cytosol] → L-carnitine [cytosol] + nonadecanoyl-CoA [cytosol]
   Genes: CPT1A

185. (reversible) (arm)
   eicosanoyl-CoA + L-carnitine → pmet_HMR_2678_REV  (cytosol)
   Genes: CPT1A or CPT1C or CPT1B

186. (reversible) (No1)
   0.0057438 prot_P50416 [extracellular] + pmet_HMR_2678_REV [cytosol] → CoA [cytosol] + eicosanoylcarnitine [cytosol]
   Genes: CPT1A

187. (arm)
   CoA + eicosanoylcarnitine → pmet_HMR_2678  (cytosol)
   Genes: CPT1A or CPT1C or CPT1B

188. (No1)
   0.0057438 prot_P50416 [extracellular] + pmet_HMR_2678 [cytosol] → eicosanoyl-CoA [cytosol] + L-carnitine [cytosol]
   Genes: CPT1A

189. (reversible) (arm)
   heneicosanoyl-CoA + L-carnitine → pmet_HMR_2699_REV  (cytosol)
   Genes: CPT1A or CPT1C or CPT1B

190. (reversible) (No1)
   0.0057438 prot_P50416 [extracellular] + pmet_HMR_2699_REV [cytosol] → CoA [cytosol] + heneicosanoylcarnitine [cytosol]
   Genes: CPT1A

191. (arm)
   CoA + heneicosanoylcarnitine → pmet_HMR_2699  (cytosol)
   Genes: CPT1A or CPT1C or CPT1B

192. (No1)
   0.0057438 prot_P50416 [extracellular] + pmet_HMR_2699 [cytosol] → heneicosanoyl-CoA [cytosol] + L-carnitine [cytosol]
   Genes: CPT1A

193. (reversible) (arm)
   docosanoyl-CoA + L-carnitine → pmet_HMR_2702_REV  (cytosol)
   Genes: CPT1A or CPT1C or CPT1B

194. (reversible) (No1)
   0.0057438 prot_P50416 [extracellular] + pmet_HMR_2702_REV [cytosol] → CoA [cytosol] + docosanoylcarnitine [cytosol]
   Genes: CPT1A

195. (arm)
   CoA + docosanoylcarnitine → pmet_HMR_2702  (cytosol)
   Genes: CPT1A or CPT1C or CPT1B

196. (No1)
   0.0057438 prot_P50416 [extracellular] + pmet_HMR_2702 [cytosol] → docosanoyl-CoA [cytosol] + L-carnitine [cytosol]
   Genes: CPT1A

197. (reversible) (arm)
   L-carnitine + linolenoyl-CoA → pmet_HMR_2711_REV  (cytosol)
   Genes: CPT1A or CPT1C or CPT1B

198. (reversible) (No1)
   0.0057438 prot_P50416 [extracellular] + pmet_HMR_2711_REV [cytosol] → CoA [cytosol] + octadecatrienoylcarnitine [cytosol]
   Genes: CPT1A

199. (arm)
   CoA + octadecatrienoylcarnitine → pmet_HMR_2711  (cytosol)
   Genes: CPT1A or CPT1C or CPT1B

200. (No1)
   0.0057438 prot_P50416 [extracellular] + pmet_HMR_2711 [cytosol] → L-carnitine [cytosol] + linolenoyl-CoA [cytosol]
   Genes: CPT1A

201. (reversible) (arm)
   L-carnitine + linoleoyl-CoA → pmet_HMR_2742_REV  (cytosol)
   Genes: CPT1A or CPT1C or CPT1B

202. (reversible) (No1)
   0.0057438 prot_P50416 [extracellular] + pmet_HMR_2742_REV [cytosol] → CoA [cytosol] + linoleic-carnitine [cytosol]
   Genes: CPT1A

203. (arm)
   CoA + linoleic-carnitine → pmet_HMR_2742  (cytosol)
   Genes: CPT1A or CPT1C or CPT1B

204. (No1)
   0.0057438 prot_P50416 [extracellular] + pmet_HMR_2742 [cytosol] → L-carnitine [cytosol] + linoleoyl-CoA [cytosol]
   Genes: CPT1A

205. (reversible) (arm)
   gamma-linolenoyl-CoA + L-carnitine → pmet_HMR_2746_REV  (cytosol)
   Genes: CPT1A or CPT1C or CPT1B

206. (reversible) (No1)
   0.0057438 prot_P50416 [extracellular] + pmet_HMR_2746_REV [cytosol] → CoA [cytosol] + gamma-linolenoylcarnitine [cytosol]
   Genes: CPT1A

207. (arm)
   CoA + gamma-linolenoylcarnitine → pmet_HMR_2746  (cytosol)
   Genes: CPT1A or CPT1C or CPT1B

208. (No1)
   0.0057438 prot_P50416 [extracellular] + pmet_HMR_2746 [cytosol] → gamma-linolenoyl-CoA [cytosol] + L-carnitine [cytosol]
   Genes: CPT1A

209. (reversible) (arm)
   dihomo-gamma-linolenoyl-CoA + L-carnitine → pmet_HMR_2752_REV  (cytosol)
   Genes: CPT1A or CPT1C or CPT1B

210. (reversible) (No1)
   0.0057438 prot_P50416 [extracellular] + pmet_HMR_2752_REV [cytosol] → CoA [cytosol] + eicosatrienoylcarnitine [cytosol]
   Genes: CPT1A

211. (arm)
   CoA + eicosatrienoylcarnitine → pmet_HMR_2752  (cytosol)
   Genes: CPT1A or CPT1C or CPT1B

212. (No1)
   0.0057438 prot_P50416 [extracellular] + pmet_HMR_2752 [cytosol] → dihomo-gamma-linolenoyl-CoA [cytosol] + L-carnitine [cytosol]
   Genes: CPT1A

213. (reversible) (arm)
   arachidonyl-CoA + L-carnitine → pmet_HMR_2755_REV  (cytosol)
   Genes: CPT1A or CPT1C or CPT1B

214. (reversible) (No1)
   0.0057438 prot_P50416 [extracellular] + pmet_HMR_2755_REV [cytosol] → arachidonyl-carnitine [cytosol] + CoA [cytosol]
   Genes: CPT1A

215. (arm)
   arachidonyl-carnitine + CoA → pmet_HMR_2755  (cytosol)
   Genes: CPT1A or CPT1C or CPT1B

216. (No1)
   0.0057438 prot_P50416 [extracellular] + pmet_HMR_2755 [cytosol] → arachidonyl-CoA [cytosol] + L-carnitine [cytosol]
   Genes: CPT1A

217. (reversible) (arm)
   L-carnitine + octanoyl-CoA → pmet_HMR_3032_REV  (cytosol)
   Genes: CPT1A or CPT1C or CPT1B

218. (reversible) (No1)
   0.0057438 prot_P50416 [extracellular] + pmet_HMR_3032_REV [cytosol] → CoA [cytosol] + L-octanoylcarnitine [cytosol]
   Genes: CPT1A

219. (arm)
   CoA + L-octanoylcarnitine → pmet_HMR_3032  (cytosol)
   Genes: CPT1A or CPT1C or CPT1B

220. (No1)
   0.0057438 prot_P50416 [extracellular] + pmet_HMR_3032 [cytosol] → L-carnitine [cytosol] + octanoyl-CoA [cytosol]
   Genes: CPT1A

221. (No2)
   0.0057438 prot_Q8TCG5 [extracellular] + pmet_HMR_3032 [cytosol] → L-carnitine [cytosol] + octanoyl-CoA [cytosol]
   Genes: CPT1C

222. (No3)
   0.0057438 prot_Q92523 [extracellular] + pmet_HMR_3032 [cytosol] → L-carnitine [cytosol] + octanoyl-CoA [cytosol]
   Genes: CPT1B

223. (reversible) (No2)
   0.0057438 prot_Q8TCG5 [extracellular] + pmet_HMR_3032_REV [cytosol] → CoA [cytosol] + L-octanoylcarnitine [cytosol]
   Genes: CPT1C

224. (reversible) (No3)
   0.0057438 prot_Q92523 [extracellular] + pmet_HMR_3032_REV [cytosol] → CoA [cytosol] + L-octanoylcarnitine [cytosol]
   Genes: CPT1B

225. (No2)
   0.0057438 prot_Q8TCG5 [extracellular] + pmet_HMR_2755 [cytosol] → arachidonyl-CoA [cytosol] + L-carnitine [cytosol]
   Genes: CPT1C

226. (No3)
   0.0057438 prot_Q92523 [extracellular] + pmet_HMR_2755 [cytosol] → arachidonyl-CoA [cytosol] + L-carnitine [cytosol]
   Genes: CPT1B

227. (reversible) (No2)
   0.0057438 prot_Q8TCG5 [extracellular] + pmet_HMR_2755_REV [cytosol] → arachidonyl-carnitine [cytosol] + CoA [cytosol]
   Genes: CPT1C

228. (reversible) (No3)
   0.0057438 prot_Q92523 [extracellular] + pmet_HMR_2755_REV [cytosol] → arachidonyl-carnitine [cytosol] + CoA [cytosol]
   Genes: CPT1B

229. (No2)
   0.0057438 prot_Q8TCG5 [extracellular] + pmet_HMR_2752 [cytosol] → dihomo-gamma-linolenoyl-CoA [cytosol] + L-carnitine [cytosol]
   Genes: CPT1C

230. (No3)
   0.0057438 prot_Q92523 [extracellular] + pmet_HMR_2752 [cytosol] → dihomo-gamma-linolenoyl-CoA [cytosol] + L-carnitine [cytosol]
   Genes: CPT1B

231. (reversible) (No2)
   0.0057438 prot_Q8TCG5 [extracellular] + pmet_HMR_2752_REV [cytosol] → CoA [cytosol] + eicosatrienoylcarnitine [cytosol]
   Genes: CPT1C

232. (reversible) (No3)
   0.0057438 prot_Q92523 [extracellular] + pmet_HMR_2752_REV [cytosol] → CoA [cytosol] + eicosatrienoylcarnitine [cytosol]
   Genes: CPT1B

233. (No2)
   0.0057438 prot_Q8TCG5 [extracellular] + pmet_HMR_2746 [cytosol] → gamma-linolenoyl-CoA [cytosol] + L-carnitine [cytosol]
   Genes: CPT1C

234. (No3)
   0.0057438 prot_Q92523 [extracellular] + pmet_HMR_2746 [cytosol] → gamma-linolenoyl-CoA [cytosol] + L-carnitine [cytosol]
   Genes: CPT1B

235. (reversible) (No2)
   0.0057438 prot_Q8TCG5 [extracellular] + pmet_HMR_2746_REV [cytosol] → CoA [cytosol] + gamma-linolenoylcarnitine [cytosol]
   Genes: CPT1C